A KEGG organism pathway
Organism: Pseudomonas poae (Prokaryotes > Bacteria > other Gammaproteobacteria > Pseudomonas)
The steps and any description are KEGG's general ones. This genome's genes are matched to them by orthology.

[Reaction sequence 1]
1) Catechol => cis,cis-Muconate. Catechol + Oxygen <=> cis,cis-Muconate (R00817, EC 1.13.11.1). Catalysed by catechol 1,2-dioxygenase: H045_08825.
2) cis,cis-Muconate <=> (S)-5-Oxo-2,5-dihydrofuran-2-acetate (R06989, EC 5.5.1.1). Catalysed by muconate cycloisomerase: H045_08835.
3) (S)-5-Oxo-2,5-dihydrofuran-2-acetate <=> 2-Oxo-2,3-dihydrofuran-5-acetate (R06990, EC 5.3.3.4). Catalysed by muconolactone D-isomerase: H045_08830.
4) 2-Oxo-2,3-dihydrofuran-5-acetate => 3-Oxoadipate. 2-Oxo-2,3-dihydrofuran-5-acetate + H2O <=> 3-Oxoadipate (R02991, EC 3.1.1.24). Catalysed by 3-oxoadipate enol-lactonase: H045_03630.

[Further reactions]
2-Hydroxy-2,4-pentadienoate => 4-Hydroxy-2-oxopentanoate. 2-Hydroxy-2,4-pentadienoate + H2O <=> 4-Hydroxy-2-oxopentanoate (R02601, EC 4.2.1.80). Catalysed by 2-keto-4-pentenoate hydratase: H045_07780.
trans-Cinnamate => cis-3-(3-Carboxyethenyl)-3,5-cyclohexadiene-1,2-diol. trans-Cinnamate + Oxygen + NADH + H+ <=> cis-3-(3-Carboxyethenyl)-3,5-cyclohexadiene-1,2-diol + NAD+ (R06783, EC 1.14.12.19). Catalysed by 3-phenylpropionate/trans-cinnamate dioxygenase ferredoxin reductase component: H045_07315; 3-phenylpropionate/trans-cinnamate dioxygenase ferredoxin component: H045_07310.
trans-3-Hydroxycinnamate => trans-2,3-Dihydroxycinnamate. trans-3-Hydroxycinnamate + Oxygen + NADH + H+ <=> trans-2,3-Dihydroxycinnamate + H2O + NAD+ (R06787, EC 1.14.13.127). Catalysed by 3-(3-hydroxy-phenyl)propionate hydroxylase: mhpA (H045_07775).
p-Tolualdehyde => Toluate. p-Tolualdehyde + NADP+ + H2O <=> Toluate + NADPH + H+ (R05289, EC 1.2.1.28). Catalysed by benzaldehyde dehydrogenase (NAD): H045_05685.
2-Methylbenzaldehyde => o-Toluate. 2-Methylbenzaldehyde + NADP+ + H2O <=> o-Toluate + NADPH + H+ (R05663, EC 1.2.1.28). Catalysed by benzaldehyde dehydrogenase (NAD): H045_05685.
3-Methylbenzaldehyde => m-Methylbenzoate. 3-Methylbenzaldehyde + NADP+ + H2O <=> m-Methylbenzoate + NADPH + H+ (R05664, EC 1.2.1.28). Catalysed by benzaldehyde dehydrogenase (NAD): H045_05685.
Benzaldehyde => Benzoate. Benzaldehyde + NAD+ + H2O <=> Benzoate + NADH + H+ (R01419, EC 1.2.1.28). Catalysed by benzaldehyde dehydrogenase (NAD): H045_05685.
4-Methylcatechol => 3-Methyl-cis,cis-hexadienedioate. 4-Methylcatechol + Oxygen <=> 3-Methyl-cis,cis-hexadienedioate (R05299, EC 1.13.11.1). Catalysed by catechol 1,2-dioxygenase: H045_08825.
3-Methyl-cis,cis-hexadienedioate <=> 3-Methylmuconolactone (R09229, EC 5.5.1.1). Catalysed by muconate cycloisomerase: H045_08835.
3,4-Dihydroxybenzoate => 3-Carboxy-cis,cis-muconate. 3,4-Dihydroxybenzoate + Oxygen <=> 3-Carboxy-cis,cis-muconate (R01631, EC 1.13.11.3). Catalysed by protocatechuate 3,4-dioxygenase, alpha subunit: H045_03615; protocatechuate 3,4-dioxygenase, beta subunit: H045_03610.
3-Carboxy-cis,cis-muconate => 2-Carboxy-2,5-dihydro-5-oxofuran-2-acetate. 2-Carboxy-2,5-dihydro-5-oxofuran-2-acetate <=> 3-Carboxy-cis,cis-muconate (R03307, EC 5.5.1.2). Catalysed by 3-carboxy-cis,cis-muconate cycloisomerase: H045_03625.
2-Carboxy-2,5-dihydro-5-oxofuran-2-acetate => 2-Oxo-2,3-dihydrofuran-5-acetate. 2-Carboxy-2,5-dihydro-5-oxofuran-2-acetate <=> 2-Oxo-2,3-dihydrofuran-5-acetate + CO2 (R03470, EC 4.1.1.44). Catalysed by 4-carboxymuconolactone decarboxylase: H045_01055, H045_03635.
4-Hydroxybenzoate => 3,4-Dihydroxybenzoate. 4-Hydroxybenzoate + Oxygen + NADPH + H+ <=> 3,4-Dihydroxybenzoate + NADP+ + H2O (R01298, EC 1.14.13.2). Catalysed by p-hydroxybenzoate 3-monooxygenase: H045_04100.
3-Hydroxybenzaldehyde => 3-Hydroxybenzoate. 3-Hydroxybenzaldehyde + NAD+ + H2O <=> 3-Hydroxybenzoate + NADH + H+ (R07667, EC 1.2.1.28). Catalysed by benzaldehyde dehydrogenase (NAD): H045_05685.
Phenol => 4-Hydroxybenzoate. 4-Hydroxybenzoate <=> Phenol + CO2 (R01238, EC 4.1.1.61). Catalysed by flavin prenyltransferase: H045_17580.
4-Hydroxyphenylacetate => 3,4-Dihydroxyphenylacetate. 4-Hydroxyphenylacetate + Oxygen + NADH + H+ <=> 3,4-Dihydroxyphenylacetate + NAD+ + H2O (R02698, EC 1.14.14.9). Catalysed by flavin reductase (NADH): H045_09015.
3-(3-Hydroxyphenyl)propanoic acid => 3-(2,3-Dihydroxyphenyl)propanoate. 3-(3-Hydroxyphenyl)propanoic acid + Oxygen + NADH + H+ <=> 3-(2,3-Dihydroxyphenyl)propanoate + H2O + NAD+ (R06786, EC 1.14.13.127). Catalysed by 3-(3-hydroxy-phenyl)propionate hydroxylase: mhpA.
Phenylpropanoate => cis-3-(Carboxy-ethyl)-3,5-cyclo-hexadiene-1,2-diol. Phenylpropanoate + Oxygen + NADH + H+ <=> cis-3-(Carboxy-ethyl)-3,5-cyclo-hexadiene-1,2-diol + NAD+ (R06782, EC 1.14.12.19). Catalysed by 3-phenylpropionate/trans-cinnamate dioxygenase ferredoxin reductase component: H045_07315; 3-phenylpropionate/trans-cinnamate dioxygenase ferredoxin component: H045_07310.
1-Hydroxymethylnaphthalene => 1-Naphthaldehyde. 1-Hydroxymethylnaphthalene + NAD+ <=> 1-Naphthaldehyde + NADH + H+ (R06917, EC 1.1.1.1). Catalysed by S-(hydroxymethyl)glutathione dehydrogenase / alcohol dehydrogenase: H045_03280; alcohol dehydrogenase: H045_03770.
(2-Naphthyl)methanol => 2-Naphthaldehyde. (2-Naphthyl)methanol + NAD+ <=> 2-Naphthaldehyde + NADH + H+ (R06927, EC 1.1.1.1). Catalysed by S-(hydroxymethyl)glutathione dehydrogenase / alcohol dehydrogenase: H045_03280; alcohol dehydrogenase: H045_03770.

The pathway described above: Degradation of aromatic compounds - Pseudomonas poae
KEGG pathway ppz01220
Class: Pathway map

[Modules complete in this genome]
Catechol ortho-cleavage, catechol => 3-oxoadipate (M00568)
